GEM-MIT1002_RAST_SEED_model (C-CoMP-STC/GEM-mit1002): Histidine metabolism
Organism: Alteromonas macleodii
16 reactions and 23 genes.
The model file names no subsystems; reactions are grouped by the subsystem or pathway that their identifiers have in BiGG, VMH, KEGG or MetaCyc, so a group may be only a fragment of its pathway.

1. 5-Amino-2-oxopentanoate:2-oxoglutarate aminotransferase, EC 2.6.1.9
   2-Oxoglutarate + L-histidinol-phosphate ⇌ L-Glutamate + imidazole acetol-phosphate  (cytosol_0)
   Genes: MIT1002_03353 or MIT1002_02634 or MIT1002_02346

2. N-Formimino-L-glutamate formiminohydrolase, EC 3.5.3.8
   L-Glutamate + Formamide → H2O + N-Formimino-L-glutamate  (cytosol_0)
   Genes: MIT1002_00901

3. 5-Formiminotetrahydrofolate:L-glutamate N-formiminotransferase, EC 2.1.2.5
   L-Glutamate + 5-Formiminotetrahydrofolate ⇌ Tetrahydrofolate + N-Formimino-L-glutamate  (cytosol_0)
   Genes: MIT1002_00327 or MIT1002_00019 or MIT1002_00244

4. 1 5 phospho D ribosyl ATP diphosphate phospho alpha D ribosyl transferase, EC 2.4.2.17
   ATP + PRPP → PPi + H+ + Phosphoribosyl-ATP  (cytosol_0)
   Genes: MIT1002_02632

5. Phosphoribosyl-ATP pyrophosphohydrolase, EC 3.6.1.31
   H2O + Phosphoribosyl-ATP → PPi + 2 H+ + Phosphoribosyl-AMP  (cytosol_0)
   Genes: MIT1002_02639

6. 1-(5-phospho-D-ribosyl)-AMP 1,6-hydrolase, EC 3.5.4.19
   H2O + Phosphoribosyl-AMP ⇌ phosphoribosylformiminoaicar-phosphate  (cytosol_0)
   Genes: MIT1002_02639

7. N 5 Phospho D ribosylformimino 5 amino 1 5 phospho D ribosyl 4 imidazolecarboxamide ketol isomerase, EC 5.3.1.16
   H+ + phosphoribosylformiminoaicar-phosphate ⇌ phosphoribulosylformimino-AICAR-phosphate  (cytosol_0)
   Genes: MIT1002_02637

8. Imidazole-glycerol-3-phosphate synthase, EC 2.4.2.-, 4.1.3.-, 4.3.2.10
   L-Glutamine + phosphoribulosylformimino-AICAR-phosphate → L-Glutamate + 2 H+ + D-erythro-imidazol-glycerol-phosphate + AICAR  (cytosol_0)
   Genes: MIT1002_02638 or MIT1002_01061

9. L-Histidinol:NAD+ oxidoreductase, EC 1.1.1.23
   NAD + L-Histidinol ⇌ NADH + H+ + L-Histidinal  (cytosol_0)
   Genes: MIT1002_02633

10. L-Histidinal:NAD+ oxidoreductase, EC 1.1.1.23
   H2O + NAD + L-Histidinal → NADH + 2 H+ + L-Histidine  (cytosol_0)
   Genes: MIT1002_02633

11. L histidine ammonia lyase urocanate forming, EC 4.3.1.3
   L-Histidine → NH3 + Urocanate  (cytosol_0)
   Genes: MIT1002_00905

12. 4,5-Dihydro-4-oxo-5-imidazolepropanoate hydro-lyase, EC 4.2.1.49
   H+ + 4-Imidazolone-5-propanoate ⇌ H2O + Urocanate  (cytosol_0)
   Genes: MIT1002_00904

13. L histidine carboxy lyase histamine forming, EC 4.1.1.22, 4.1.1.28
   H+ + L-Histidine → CO2 + Histamine  (cytosol_0)
   Genes: MIT1002_03491

14. beta-Alanyl-N(pai)-methyl-L-histidine hydrolase, EC 3.4.13.20, 3.4.13.5
   H2O + Anserine ⇌ beta-Alanine + 1-Methylhistidine  (cytosol_0)
   Genes: MIT1002_01475 or MIT1002_02979 or MIT1002_00577

15. 4-imidazolone-5-propanoate amidohydrolase, EC 3.5.2.7
   H2O + H+ + 4-Imidazolone-5-propanoate → N-Formimino-L-glutamate  (cytosol_0)
   Genes: MIT1002_04065 or MIT1002_01475 or MIT1002_00902

16. Imidazole acetaldehyde:NAD+ oxidoreductase, EC 1.2.1.3
   H2O + NAD + Imidazole acetaldehyde → NADH + 2 H+ + 4-Imidazoleacetate  (cytosol_0)
   Genes: MIT1002_03321 or MIT1002_00534